AGORA 1.03 Paenibacillus graminis C4D1M: Tryptophan metabolism
Organism: Paenibacillus graminis C4D1M
15 reactions and 25 genes.

1. 5-Hydroxy-L-Tryptophan Decarboxy-Lyase, EC 4.1.1.28
   5-hydroxy-L-tryptophan + proton => carbon dioxide + serotonin(1+)  (cytosol)
   Genes: g.1267.peg.1046

2. 5-Hydroxykynurenamine Decarboxy-Lyase, EC 4.1.1.28
   5-hydroxykynurenine + proton => 5-Hydroxykynurenamine + carbon dioxide  (cytosol)
   Genes: g.1267.peg.1046

3. Acetyl Coenzyme A C-Acetyltransferase, EC 2.3.1.9
   2 Acetyl-CoA <=> Acetoacetyl-CoA + Coenzyme A  (cytosol)
   Genes: (g.1267.peg.177 or g.1267.peg.484 or g.1267.peg.5468 or g.1267.peg.4578 or g.1267.peg.1802 or g.1267.peg.4387 or g.1267.peg.4094 or g.1267.peg.5316 or g.1267.peg.1422 or g.1267.peg.1255) or (g.1267.peg.1235 or g.1267.peg.5275 or g.1267.peg.4094 or g.1267.peg.1422 or g.1267.peg.1255 or g.1267.peg.5316 or g.1267.peg.177 or g.1267.peg.4578)

4. anthranilate synthase, EC 4.1.3.27
   chorismate + L-glutamine => anthranilate + L-glutamate(1-) + proton + pyruvate  (cytosol)
   Genes: (g.1267.peg.5954 and g.1267.peg.5748) or g.1267.peg.3941

5. anthranilate phosphoribosyltransferase, EC 2.4.2.18
   anthranilate + 5-Phospho-alpha-D-ribose 1-diphosphate => Diphosphate + N-(5-Phospho-D-ribosyl)anthranilate  (cytosol)
   Genes: g.1267.peg.5072

6. phosphoribosylanthranilate isomerase, EC 5.3.1.24
   N-(5-Phospho-D-ribosyl)anthranilate <=> 1-(2-Carboxyphenylamino)-1-deoxy-D-ribulose 5-phosphate  (cytosol)
   Genes: g.1267.peg.763

7. indole-3-glycerol-phosphate synthase, EC 4.1.1.48
   1-(2-Carboxyphenylamino)-1-deoxy-D-ribulose 5-phosphate + proton => C-(3-Indolyl)-glycerol 3-phosphate + carbon dioxide + Water  (cytosol)
   Genes: g.1267.peg.5015

8. tryptophan synthase (indoleglycerol phosphate), EC 4.2.1.20
   C-(3-Indolyl)-glycerol 3-phosphate + L-serine => Glyceraldehyde 3-phosphate + Water + L-tryptophan  (cytosol)
   Genes: (g.1267.peg.985 and g.1267.peg.759) or g.1267.peg.5094

9. L-Tryptophan Decarboxy-Lyase, EC 4.1.1.28
   proton + L-tryptophan => carbon dioxide + tryptaminium  (cytosol)
   Genes: g.1267.peg.1046

10. L-Tryptophan:Oxygen 2, 3-Oxidoreductase (Decyclizing), EC 1.13.11.11, 1.13.11.52
   O2 + L-tryptophan => N-formyl-L-kynurenine  (cytosol)
   Genes: g.1267.peg.2219 or g.1267.peg.2219

11. N-Formyl-L-Kynurenine Amidohydrolase, EC 3.5.1.9
   N-formyl-L-kynurenine + Water => L-kynurenine + Formate + proton  (cytosol)
   Genes: g.1267.peg.2251

12. tryptophan synthase (indoleglycerol phosphate), EC 4.1.2.8, 4.2.1.20
   C-(3-Indolyl)-glycerol 3-phosphate => Glyceraldehyde 3-phosphate + Indole  (cytosol)
   Genes: (g.1267.peg.985 and g.1267.peg.759) or g.1267.peg.5094

13. tryptophan synthase (indole), EC 4.2.1.122, 4.2.1.20
   Indole + L-serine => Water + L-tryptophan  (cytosol)
   Genes: (g.1267.peg.759 and g.1267.peg.985) or g.1267.peg.5094

14. anthranilate synthase 2, EC 4.1.3.27
   chorismate + Ammonium => anthranilate + Water + proton + pyruvate  (cytosol)
   Genes: (g.1267.peg.5748 and g.1267.peg.5954) or g.1267.peg.3941

15. 3-Hydroxy-L-Kynurenine Hydrolase, EC 3.7.1.3
   Water + 3-hydroxy-L-kynurenine => 3-hydroxyanthranilate + L-alanine  (cytosol)
   Genes: g.1267.peg.2419